One subsystem of Lactobacillus iners UPII 143-D (Tjmoutinho/Lactobacillus), a genome-scale metabolic model of Lactobacillus iners: 10 reactions and 6 genes.
The model file names no subsystems; reactions are grouped by the subsystem or pathway that their identifiers have in BiGG, VMH, KEGG or MetaCyc, so a group may be only a fragment of its pathway.

- Dihydroneopterin <=> Glycolaldehyde + 6-hydroxymethyl dihydropterin in the cytosol. 2-amino-4-hydroxy-6-(D-erythro-1,2,3-trihydroxypropyl)-7,8-dihydropteridine glycolaldehyde-lyase (EC 4.1.2.25), encoded by 928327_._3_._peg_._540.
- ATP + 6-hydroxymethyl dihydropterin <=> AMP + H+ + 2-Amino-4-hydroxy-6-hydroxymethyl-7-8-dihydropteridinediphosphate in the cytosol. ATP:2-amino-4-hydroxy-6-hydroxymethyl-7,8-dihydropteridine 6'-pyrophosphotransferase (EC 2.7.6.3), encoded by 928327_._3_._peg_._539.
- ABEE + 2-Amino-4-hydroxy-6-hydroxymethyl-7-8-dihydropteridinediphosphate => PPi + H+ + Dihydropteroate in the cytosol. 2-amino-4-hydroxy-6-hydroxymethyl-7,8-dihydropteridine-diphosphate:4-aminobenzoate 2-amino-4-hydroxydihydropteridine-6-methenyltransferase (EC 2.5.1.15), encoded by 928327_._3_._peg_._535.
- ABEE + 6-hydroxymethyl dihydropterin <=> H2O + Dihydropteroate in the cytosol. 2-amino-4-hydroxy-6-hydroxymethyl-7,8-dihydropteridine:4-aminobenzoate 2-amino-4-hydroxydihydropteridine-6-methenyltransferase (EC 2.5.1.15), encoded by 928327_._3_._peg_._535.
- ATP + L-Glutamate + Dihydropteroate => ADP + Phosphate + H+ + Dihydrofolate in the cytosol. 7,8-dihydropteroate:L-glutamate ligase (ADP-forming) (EC 6.3.2.12, 6.3.2.17), encoded by (928327_._3_._peg_._435 or 928327_._3_._peg_._537) and (928327_._3_._peg_._435 or 928327_._3_._peg_._537).
- H2O + GTP => Formamidopyrimidine nucleoside triphosphate in the cytosol. GTP 8,9-hydrolase (EC 3.5.4.16), encoded by 928327_._3_._peg_._538.
- H2O + Formamidopyrimidine nucleoside triphosphate <=> Formate + H+ + 2,5-Diaminopyrimidine nucleoside triphosphate in the cytosol. formamidopyrimidine nucleoside triphosphate amidohydrolase (EC 3.5.4.16), encoded by 928327_._3_._peg_._538.
- 2,5-Diaminopyrimidine nucleoside triphosphate <=> 2,5-Diamino-6-(5'-triphosphoryl-3',4'-trihydroxy-2'-oxopentyl)- amino-4-oxopyrimidine in the cytosol. 2,5-Diaminopyrimidine nucleoside triphosphate mutase (EC 3.5.4.16), encoded by 928327_._3_._peg_._538.
- 2,5-Diamino-6-(5'-triphosphoryl-3',4'-trihydroxy-2'-oxopentyl)- amino-4-oxopyrimidine => H2O + 7,8-Dihydroneopterin 3'-triphosphate in the cytosol. 2-Amino-4-hydroxy-6-(erythro-1,2,3-trihydroxypropyl) dihydropteridine triphosphate hydrolase (EC 3.5.4.16), encoded by 928327_._3_._peg_._538.
- ATP + L-Glutamate + Tetrahydrofolate => ADP + Phosphate + H+ + THF-L-glutamate in the cytosol. Tetrahydrofolate:L-glutamate gamma-ligase (ADP-forming) (EC 6.3.2.17), encoded by (928327_._3_._peg_._435 or 928327_._3_._peg_._537) and (928327_._3_._peg_._435 or 928327_._3_._peg_._537).

Subsystem: Folate biosynthesis